# Biosynthesis of secondary metabolites - Candidatus Brocadia pituitae (part 2 of 2)
KEGG pathway bpit01110
Organism: Candidatus Brocadia pituitae (Prokaryotes > Bacteria > Planctomycetota > Brocadia)
Projected from a reference pathway through KEGG orthologs, so not all of it need apply to this organism.

Further reactions
* Prephenate <=> Phenylpyruvate. Prephenate <=> Phenylpyruvate + H2O + CO2 (R01373, EC 4.2.1.51). Catalysed by chorismate mutase / prephenate dehydratase: BPIT_23050.
* Phenylpyruvate <=> L-Phenylalanine. L-Phenylalanine + 2-Oxoglutarate <=> Phenylpyruvate + L-Glutamate (R00694, EC 2.6.1.1, 2.6.1.9). Catalysed by aspartate aminotransferase: BPIT_18060, BPIT_35600; histidinol-phosphate aminotransferase: BPIT_30020.
* L-Arogenate <=> L-Phenylalanine. L-Arogenate <=> L-Phenylalanine + H2O + CO2 (R00691, EC 4.2.1.51). Catalysed by chorismate mutase / prephenate dehydratase: BPIT_23050.
* trans,trans-Farnesyl diphosphate <=> di-trans,poly-cis-Undecaprenyl diphosphate. trans,trans-Farnesyl diphosphate + 8 Isopentenyl diphosphate <=> di-trans,poly-cis-Undecaprenyl diphosphate + 8 Diphosphate (R06447, EC 2.5.1.31). Catalysed by undecaprenyl diphosphate synthase: BPIT_17170.
* trans,trans-Farnesyl diphosphate <=> all-trans-Octaprenyl diphosphate. trans,trans-Farnesyl diphosphate + 5 Isopentenyl diphosphate <=> all-trans-Octaprenyl diphosphate + 5 Diphosphate (R09248, EC 2.5.1.90). Catalysed by octaprenyl-diphosphate synthase: BPIT_34360.
* S-Farnesyl protein <=> Protein C-terminal S-farnesyl-L-cysteine. S-Farnesyl protein + H2O <=> Protein C-terminal S-farnesyl-L-cysteine + Peptide (R09845, EC 3.4.24.84). Catalysed by STE24 endopeptidase: BPIT_04860.
* Acyl-carrier protein + Malonyl-CoA <=> Malonyl-[acyl-carrier protein]. Malonyl-CoA + Acyl-carrier protein <=> CoA + Malonyl-[acyl-carrier protein] (R01626, EC 2.3.1.39). Catalysed by [acyl-carrier-protein] S-malonyltransferase: BPIT_03040.
* Acetyl-CoA <=> Malonyl-CoA. ATP + Acetyl-CoA + HCO3- <=> ADP + Orthophosphate + Malonyl-CoA (R00742, EC 6.4.1.2). Catalysed by acetyl-CoA carboxylase, biotin carboxylase subunit: BPIT_07180; acetyl-CoA carboxylase carboxyl transferase subunit alpha: BPIT_30640; acetyl-CoA carboxylase carboxyl transferase subunit beta: BPIT_14790; acetyl-CoA carboxylase biotin carboxyl carrier protein: BPIT_07170.
* Acetaldehyde <=> Acetate. Acetaldehyde + NAD+ + H2O <=> Acetate + NADH + H+ (R00710, EC 1.2.1.3). Catalysed by aldehyde dehydrogenase (NAD+): BPIT_19370.
* Acetate <=> Acetyl-CoA. ATP + Acetate + CoA <=> AMP + Diphosphate + Acetyl-CoA (R00235, EC 6.2.1.1). Catalysed by acetyl-CoA synthetase: BPIT_18730.
* Acetaldehyde <=> Acetate. Acetaldehyde + NADP+ + H2O <=> Acetate + NADPH + H+ (R00711, EC 1.2.1.-). Catalysed by aldehyde dehydrogenase: BPIT_26180.
* Malonyl-CoA <=> Dodecanoyl-[acyl-carrier protein]. Malonyl-CoA + Acetyl-CoA <=> Dodecanoyl-[acyl-carrier protein] (R11671). Catalysed by 3-oxoacyl-[acyl-carrier protein] reductase: BPIT_12050; [acyl-carrier-protein] S-malonyltransferase: BPIT_03040.
* L-Aspartate <=> Oxaloacetate. L-Aspartate + 2-Oxoglutarate <=> Oxaloacetate + L-Glutamate (R00355, EC 2.6.1.1). Catalysed by aspartate aminotransferase: BPIT_18060, BPIT_35600.
* Oxaloacetate <=> Phosphoenolpyruvate. ATP + Oxaloacetate <=> ADP + Phosphoenolpyruvate + CO2 (R00341, EC 4.1.1.49). Catalysed by phosphoenolpyruvate carboxykinase (ATP): BPIT_09950.
* Pyruvate <=> Phosphoenolpyruvate. ATP + Pyruvate <=> ADP + Phosphoenolpyruvate (R00200, EC 2.7.1.40). Catalysed by pyruvate kinase: BPIT_00970.
* Pyruvate <=> Acetyl-CoA. Pyruvate + CoA + NAD+ <=> Acetyl-CoA + CO2 + NADH + H+ (R00209, EC 1.2.1.104). Catalysed by pyruvate dehydrogenase E1 component subunit beta: BPIT_11790; dihydrolipoyl dehydrogenase: BPIT_18890.
* Pyruvate <=> Acetyl-CoA. 2 Reduced ferredoxin + Acetyl-CoA + CO2 + 2 H+ <=> 2 Oxidized ferredoxin + Pyruvate + CoA (R01196, EC 1.2.7.1, 1.2.7.11). Catalysed by 2-oxoglutarate/2-oxoacid ferredoxin oxidoreductase subunit alpha: BPIT_02530, BPIT_26230, BPIT_31240; 2-oxoglutarate/2-oxoacid ferredoxin oxidoreductase subunit beta: BPIT_02520, BPIT_26220, BPIT_31230; pyruvate-ferredoxin/flavodoxin oxidoreductase: BPIT_27800.
* 4-Coumarate <=> 4-Hydroxystyrene. 4-Coumarate <=> 4-Hydroxystyrene + CO2 (R02952, EC 4.1.1.102). Catalysed by flavin prenyltransferase: BPIT_16430.
* L-Tyrosine <=> 3-(4-Hydroxyphenyl)pyruvate. L-Tyrosine + 2-Oxoglutarate <=> 3-(4-Hydroxyphenyl)pyruvate + L-Glutamate (R00734, EC 2.6.1.1, 2.6.1.9). Catalysed by aspartate aminotransferase: BPIT_18060, BPIT_35600; histidinol-phosphate aminotransferase: BPIT_30020.
* Dimethylallyl diphosphate <=> tRNA containing 6-isopentenyladenosine. Dimethylallyl diphosphate + tRNA adenine <=> Diphosphate + tRNA containing 6-isopentenyladenosine (R01122, EC 2.5.1.75). Catalysed by tRNA dimethylallyltransferase: BPIT_29200.
* Chorismate <=> 3-[(1-Carboxyvinyl)oxy]benzoate. Chorismate <=> 3-[(1-Carboxyvinyl)oxy]benzoate + H2O (R10666, EC 4.2.1.151). Catalysed by chorismate dehydratase: BPIT_13040.
* 3-[(1-Carboxyvinyl)oxy]benzoate <=> 6-Amino-6-deoxyfutalosine. S-Adenosyl-L-methionine + 3-[(1-Carboxyvinyl)oxy]benzoate + H2O <=> 6-Amino-6-deoxyfutalosine + L-Methionine + HCO3- (R10667, EC 2.5.1.120). Catalysed by aminodeoxyfutalosine synthase: BPIT_10430.
* Dehypoxanthine futalosine <=> Cyclic dehypoxanthine futalosine. Dehypoxanthine futalosine + S-Adenosyl-L-methionine <=> Cyclic dehypoxanthine futalosine + 5'-Deoxyadenosine + L-Methionine (R08588, EC 1.21.98.1). Catalysed by cyclic dehypoxanthinyl futalosine synthase: BPIT_13030.
* Cyclic dehypoxanthine futalosine <=> 1,4-Dihydroxy-6-naphthoate. Cyclic dehypoxanthine futalosine <=> 1,4-Dihydroxy-6-naphthoate + Glycerone (R08589, EC 4.1.99.29). Catalysed by 5,8-dihydroxy-2-naphthoate synthase: BPIT_22650.
* Menaquinone <=> Menaquinol. Menaquinone + H+ + NADH <=> Menaquinol + NAD+ (R02964, EC 1.6.5.2). Catalysed by NAD(P)H dehydrogenase (quinone): BPIT_04120.
* 6-Amino-6-deoxyfutalosine <=> Futalosine. 6-Amino-6-deoxyfutalosine + H2O <=> Futalosine + Ammonia (R10695, EC 3.5.4.40). Catalysed by aminodeoxyfutalosine deaminase: BPIT_08580.
* Futalosine <=> Dehypoxanthine futalosine. Futalosine + H2O <=> Dehypoxanthine futalosine + Hypoxanthine (R08587, EC 3.2.2.26). Catalysed by futalosine hydrolase: BPIT_22640.
* Phylloquinol <=> Phylloquinone. Phylloquinone + NADH + H+ <=> Phylloquinol + NAD+ (R03816, EC 1.6.5.2). Catalysed by NAD(P)H dehydrogenase (quinone): BPIT_04120.
* 2-Oxoglutarate <=> Succinyl-CoA. 2 Reduced ferredoxin + Succinyl-CoA + CO2 + 2 H+ <=> 2 Oxidized ferredoxin + 2-Oxoglutarate + CoA (R01197, EC 1.2.7.11, 1.2.7.3). Catalysed by 2-oxoglutarate/2-oxoacid ferredoxin oxidoreductase subunit alpha: BPIT_02530, BPIT_26230, BPIT_31240; 2-oxoglutarate/2-oxoacid ferredoxin oxidoreductase subunit beta: BPIT_02520, BPIT_26220, BPIT_31230; 2-oxoglutarate ferredoxin oxidoreductase subunit delta: BPIT_02540, BPIT_31250; 2-oxoglutarate ferredoxin oxidoreductase subunit gamma: BPIT_02510, BPIT_30450.
* 2-Oxoglutarate <=> Succinyl-CoA. 2-Oxoglutarate + CoA + NAD+ <=> Succinyl-CoA + CO2 + NADH + H+ (R08549, EC 1.2.1.105). Catalysed by dihydrolipoyl dehydrogenase: BPIT_18890.
* L-Glutamate <=> 2-Oxoglutarate. 2 L-Glutamate + NADP+ <=> L-Glutamine + 2-Oxoglutarate + NADPH + H+ (R00114, EC 1.4.1.13). Catalysed by glutamate synthase (NADPH) small chain: BPIT_02440, BPIT_04750.
* L-Glutamate <=> L-Glutamyl 5-phosphate. ATP + L-Glutamate <=> ADP + L-Glutamyl 5-phosphate (R00239, EC 2.7.2.11). Catalysed by glutamate 5-kinase: BPIT_32640.
* L-Glutamate <=> N-Acetyl-L-glutamate. Acetyl-CoA + L-Glutamate <=> CoA + N-Acetyl-L-glutamate (R00259, EC 2.3.1.1). Catalysed by amino-acid N-acetyltransferase: BPIT_17280; glutamate N-acetyltransferase / amino-acid N-acetyltransferase: BPIT_06460.
* N-Acetyl-L-glutamate <=> N-Acetyl-L-glutamate 5-phosphate. ATP + N-Acetyl-L-glutamate <=> ADP + N-Acetyl-L-glutamate 5-phosphate (R02649, EC 2.7.2.8). Catalysed by acetylglutamate kinase: BPIT_22160.
* Uroporphyrinogen I <=> Coproporphyrinogen I. Uroporphyrinogen I <=> Coproporphyrinogen I + 4 CO2 (R04972, EC 4.1.1.37). Catalysed by uroporphyrinogen decarboxylase: BPIT_32780.
* 3-Phospho-D-glycerate <=> 3-Phospho-D-glyceroyl phosphate. ATP + 3-Phospho-D-glycerate <=> ADP + 3-Phospho-D-glyceroyl phosphate (R01512, EC 2.7.2.3). Catalysed by phosphoglycerate kinase: BPIT_14770.
* 3-Phospho-D-glycerate <=> 3-Phosphonooxypyruvate. 3-Phospho-D-glycerate + NAD+ <=> 3-Phosphonooxypyruvate + NADH + H+ (R01513, EC 1.1.1.95). Catalysed by D-3-phosphoglycerate dehydrogenase / 2-oxoglutarate reductase: BPIT_00580.
* 2-(2'-Methylthio)ethylmalic acid <=> 3-(2'-Methylthio)ethylmalic acid (R08620, EC 4.2.1.170). Catalysed by 3-isopropylmalate/(R)-2-methylmalate dehydratase large subunit: BPIT_27140.
* 2-Oxo-5-methylthiopentanoic acid <=> Homomethionine. 2-Oxo-5-methylthiopentanoic acid + L-Amino acid <=> Homomethionine + 2-Oxo acid (R08622, EC 2.6.1.-). Catalysed by branched-chain amino acid aminotransferase: BPIT_33120, BPIT_34320.
* L-Homocysteine <=> L-Methionine. 5-Methyltetrahydropteroyltri-L-glutamate + L-Homocysteine <=> Tetrahydropteroyltri-L-glutamate + L-Methionine (R04405, EC 2.1.1.14). Catalysed by 5-methyltetrahydropteroyltriglutamate--homocysteine methyltransferase: BPIT_10820.
* 2-Phospho-D-glycerate <=> Phosphoenolpyruvate. 2-Phospho-D-glycerate <=> Phosphoenolpyruvate + H2O (R00658, EC 4.2.1.11). Catalysed by enolase 1/2/3: BPIT_09780.
* 2-Phospho-D-glycerate <=> 3-Phospho-D-glycerate (R01518, EC 5.4.2.11, 5.4.2.12). Catalysed by 2,3-bisphosphoglycerate-dependent phosphoglycerate mutase: BPIT_04560; 2,3-bisphosphoglycerate-independent phosphoglycerate mutase: BPIT_32810.
* Ammonia <=> Carbamoyl phosphate. ATP + Ammonia + HCO3- <=> ADP + Carbamoyl phosphate + H2O (R00150, EC 2.7.2.2). Catalysed by carbamate kinase: BPIT_06930.
* Ammonia <=> L-Glutamine. L-Glutamine + H2O <=> L-Glutamate + Ammonia (R00256, EC 3.5.1.2, 6.3.5.5). Catalysed by carbamoyl-phosphate synthase large subunit: BPIT_12590; carbamoyl-phosphate synthase small subunit: BPIT_12600; phosphoribosylformylglycinamidine synthase subunit PurQ / glutaminase: BPIT_05590.
* L-Proline <=> (S)-1-Pyrroline-5-carboxylate. L-Proline + NAD+ <=> (S)-1-Pyrroline-5-carboxylate + NADH + H+ (R01248, EC 1.5.1.2). Catalysed by pyrroline-5-carboxylate reductase: BPIT_18810.
* L-Proline <=> (S)-1-Pyrroline-5-carboxylate. L-Proline + NADP+ <=> (S)-1-Pyrroline-5-carboxylate + NADPH + H+ (R01251, EC 1.5.1.2). Catalysed by pyrroline-5-carboxylate reductase: BPIT_18810.
* Links D-Glyceraldehyde and D-Glycerate. D-Glyceraldehyde + NAD+ + H2O <=> D-Glycerate + NADH + H+ (R01752, EC 1.2.1.3). Catalysed by aldehyde dehydrogenase (NAD+): BPIT_19370.
* CDP-diacylglycerol <=> Phosphatidylserine. CDP-diacylglycerol + L-Serine <=> CMP + Phosphatidylserine (R01800, EC 2.7.8.8). Catalysed by CDP-diacylglycerol---serine O-phosphatidyltransferase: BPIT_04640.
* Phosphatidylserine <=> Phosphatidylethanolamine. Phosphatidylserine <=> Phosphatidylethanolamine + CO2 (R02055, EC 4.1.1.65). Catalysed by phosphatidylserine decarboxylase: BPIT_16330.
* Phosphatidate <=> CDP-diacylglycerol. CTP + Phosphatidate <=> Diphosphate + CDP-diacylglycerol (R01799, EC 2.7.7.41). Catalysed by phosphatidate cytidylyltransferase: BPIT_17180.
* Phosphatidate <=> 1-Acyl-sn-glycerol 3-phosphate. Phosphatidate + CoA <=> 1-Acyl-sn-glycerol 3-phosphate + Acyl-CoA (R02241, EC 2.3.1.51). Catalysed by 1-acyl-sn-glycerol-3-phosphate acyltransferase: BPIT_08320, BPIT_13760.
* Phosphatidylethanolamine <=> Phosphatidyl-N-methylethanolamine. S-Adenosyl-L-methionine + Phosphatidylethanolamine <=> S-Adenosyl-L-homocysteine + Phosphatidyl-N-methylethanolamine (R02056, EC 2.1.1.17). Catalysed by phosphatidylethanolamine/phosphatidyl-N-methylethanolamine N-methyltransferase: BPIT_31290.
* Phosphatidyl-N-methylethanolamine <=> Phosphatidyl-N-dimethylethanolamine. S-Adenosyl-L-methionine + Phosphatidyl-N-methylethanolamine <=> S-Adenosyl-L-homocysteine + Phosphatidyl-N-dimethylethanolamine (R03424, EC 2.1.1.71). Catalysed by phosphatidylethanolamine/phosphatidyl-N-methylethanolamine N-methyltransferase: BPIT_31290.
* Phosphatidyl-N-dimethylethanolamine <=> Phosphatidylcholine. S-Adenosyl-L-methionine + Phosphatidyl-N-dimethylethanolamine <=> S-Adenosyl-L-homocysteine + Phosphatidylcholine (R01320, EC 2.1.1.71). Catalysed by phosphatidylethanolamine/phosphatidyl-N-methylethanolamine N-methyltransferase: BPIT_31290.
* ADP <=> ATP. ATP + NDP <=> ADP + Nucleoside triphosphate (R00331, EC 2.7.4.6). Catalysed by nucleoside-diphosphate kinase: BPIT_30000.
* L-Ornithine <=> L-Glutamate 5-semialdehyde. L-Ornithine + 2-Oxoglutarate <=> L-Glutamate 5-semialdehyde + L-Glutamate (R00667, EC 2.6.1.13). Catalysed by ornithine--oxo-acid transaminase: BPIT_25130.
* L-Glutamate 5-semialdehyde <=> L-Glutamyl 5-phosphate. L-Glutamate 5-semialdehyde + Orthophosphate + NADP+ <=> L-Glutamyl 5-phosphate + NADPH + H+ (R03313, EC 1.2.1.41). Catalysed by glutamate-5-semialdehyde dehydrogenase: BPIT_09760.
* N-Acetyl-L-glutamate 5-semialdehyde <=> N-Acetyl-L-glutamate 5-phosphate. N-Acetyl-L-glutamate 5-semialdehyde + Orthophosphate + NADP+ <=> N-Acetyl-L-glutamate 5-phosphate + NADPH + H+ (R03443, EC 1.2.1.38). Catalysed by N-acetyl-gamma-glutamyl-phosphate reductase: BPIT_04100.
* S-Adenosylmethioninamine + Putrescine <=> Spermidine. S-Adenosylmethioninamine + Putrescine <=> 5'-Methylthioadenosine + Spermidine (R01920, EC 2.5.1.16). Catalysed by spermidine synthase: BPIT_18250.
* sn-Glycerol 3-phosphate <=> Glycerone phosphate. sn-Glycerol 3-phosphate + NAD+ <=> Glycerone phosphate + NADH + H+ (R00842, EC 1.1.1.94). Catalysed by glycerol-3-phosphate dehydrogenase (NAD(P)+): BPIT_04480.
* sn-Glycerol 3-phosphate <=> Glycerone phosphate. sn-Glycerol 3-phosphate + NADP+ <=> Glycerone phosphate + NADPH + H+ (R00844, EC 1.1.1.94). Catalysed by glycerol-3-phosphate dehydrogenase (NAD(P)+): BPIT_04480.
* D-Ribulose 5-phosphate <=> D-Xylulose 5-phosphate (R01529, EC 5.1.3.1). Catalysed by ribulose-phosphate 3-epimerase: BPIT_14780.
* 2-Polyprenyl-6-methoxy-1,4-benzoquinone <=> 2-Polyprenyl-3-methyl-6-methoxy-1,4-benzoquinone. 2-Polyprenyl-6-methoxy-1,4-benzoquinone + S-Adenosyl-L-methionine <=> 2-Polyprenyl-3-methyl-6-methoxy-1,4-benzoquinone + S-Adenosyl-L-homocysteine (R08774). Catalysed by demethylmenaquinone methyltransferase / 2-methoxy-6-polyprenyl-1,4-benzoquinol methylase: BPIT_09400.
* D-Fructose 6-phosphate <=> D-Fructose 1,6-bisphosphate. ATP + D-Fructose 6-phosphate <=> ADP + D-Fructose 1,6-bisphosphate (R00756, EC 2.7.1.11). Catalysed by ATP-dependent phosphofructokinase / diphosphate-dependent phosphofructokinase: BPIT_26740.
* D-Fructose 1,6-bisphosphate <=> Glycerone phosphate + D-Glyceraldehyde 3-phosphate (R01068, EC 4.1.2.13). Catalysed by fructose-bisphosphate aldolase, class II: BPIT_01060, BPIT_14910.
* D-Glyceraldehyde 3-phosphate <=> Glycerone phosphate (R01015, EC 5.3.1.1). Catalysed by triosephosphate isomerase (TIM): BPIT_23060.
* D-Glyceraldehyde 3-phosphate <=> 3-Phospho-D-glyceroyl phosphate. D-Glyceraldehyde 3-phosphate + Orthophosphate + NAD+ <=> 3-Phospho-D-glyceroyl phosphate + NADH + H+ (R01061, EC 1.2.1.12). Catalysed by glyceraldehyde 3-phosphate dehydrogenase (phosphorylating): BPIT_14760.
* D-Glyceraldehyde 3-phosphate + D-Fructose 6-phosphate <=> D-Erythrose 4-phosphate + D-Xylulose 5-phosphate. D-Fructose 6-phosphate + D-Glyceraldehyde 3-phosphate <=> D-Erythrose 4-phosphate + D-Xylulose 5-phosphate (R01067, EC 2.2.1.1). Catalysed by transketolase: BPIT_18820, BPIT_33850, BPIT_33870.
* D-Glyceraldehyde 3-phosphate + Sedoheptulose 7-phosphate <=> D-Xylulose 5-phosphate + D-Ribose 5-phosphate. Sedoheptulose 7-phosphate + D-Glyceraldehyde 3-phosphate <=> D-Ribose 5-phosphate + D-Xylulose 5-phosphate (R01641, EC 2.2.1.1). Catalysed by transketolase: BPIT_18820, BPIT_33850, BPIT_33870.
* D-Ribose 5-phosphate <=> 5-Phospho-alpha-D-ribose 1-diphosphate. ATP + D-Ribose 5-phosphate <=> AMP + 5-Phospho-alpha-D-ribose 1-diphosphate (R01049, EC 2.7.6.1). Catalysed by ribose-phosphate pyrophosphokinase: BPIT_00450.
* D-Ribose 5-phosphate <=> D-Ribulose 5-phosphate (R01056, EC 5.3.1.6). Catalysed by ribose 5-phosphate isomerase B: BPIT_08060.
* D-Glyceraldehyde 3-phosphate + Sedoheptulose 7-phosphate <=> D-Erythrose 4-phosphate + D-Fructose 6-phosphate. Sedoheptulose 7-phosphate + D-Glyceraldehyde 3-phosphate <=> D-Erythrose 4-phosphate + D-Fructose 6-phosphate (R08575, EC 2.2.1.2). Catalysed by transaldolase: BPIT_16120; transaldolase / glucose-6-phosphate isomerase: BPIT_02900.
* D-Fructose 6-phosphate <=> D-Fructose 1,6-bisphosphate. D-Fructose 1,6-bisphosphate + H2O <=> D-Fructose 6-phosphate + Orthophosphate (R00762, EC 3.1.3.11). Catalysed by fructose-1,6-bisphosphatase I: BPIT_14920.
* D-Fructose 6-phosphate <=> D-Fructose 1,6-bisphosphate. Diphosphate + D-Fructose 6-phosphate <=> Orthophosphate + D-Fructose 1,6-bisphosphate (R00764, EC 2.7.1.90). Catalysed by ATP-dependent phosphofructokinase / diphosphate-dependent phosphofructokinase: BPIT_26740.
* 2-Oxoadipate <=> Glutaryl-CoA. 2-Oxoadipate + CoA + NAD+ <=> Glutaryl-CoA + CO2 + NADH + H+ (R01933, EC 1.2.1.-). Catalysed by dihydrolipoyl dehydrogenase: BPIT_18890.
* Indole <=> L-Tryptophan. L-Serine + Indole <=> L-Tryptophan + H2O (R00674, EC 4.2.1.20). Catalysed by tryptophan synthase alpha chain: BPIT_07290; tryptophan synthase beta chain: BPIT_07280.
* S-Adenosyl-L-methionine <=> S-Adenosylmethioninamine. S-Adenosyl-L-methionine + H+ <=> S-Adenosylmethioninamine + CO2 (R00178, EC 4.1.1.50). Catalysed by S-adenosylmethionine decarboxylase: BPIT_18240.
* L-Arginine <=> Agmatine. L-Arginine <=> Agmatine + CO2 (R00566, EC 4.1.1.19). Catalysed by arginine decarboxylase: BPIT_06450.
* N1-(3-Aminopropyl)agmatine <=> Spermidine. N1-(3-Aminopropyl)agmatine + H2O <=> Spermidine + Urea (R10347, EC 3.5.3.24). Catalysed by N1-aminopropylagmatine ureohydrolase: BPIT_21180.
* Prephenate <=> 3-(4-Hydroxyphenyl)pyruvate. Prephenate + NAD+ <=> 3-(4-Hydroxyphenyl)pyruvate + CO2 + NADH + H+ (R01728, EC 1.3.1.12). Catalysed by cyclohexadieny/prephenate dehydrogenase: BPIT_04680.
* Isocitrate <=> Oxalosuccinate. Isocitrate + NADP+ <=> Oxalosuccinate + NADPH + H+ (R01899, EC 1.1.1.42). Catalysed by isocitrate dehydrogenase: BPIT_29460.
* Oxalosuccinate <=> 2-Oxoglutarate. Oxalosuccinate <=> 2-Oxoglutarate + CO2 (R00268, EC 1.1.1.42). Catalysed by isocitrate dehydrogenase: BPIT_29460.
* (S)-Malate <=> Fumarate. (S)-Malate <=> Fumarate + H2O (R01082, EC 4.2.1.2). Catalysed by fumarate hydratase subunit alpha: BPIT_30440; fumarate hydratase subunit beta: BPIT_30430.
* alpha-D-Glucose 6-phosphate <=> beta-D-Glucose 6-phosphate (R02739, EC 5.3.1.9). Catalysed by glucose-6-phosphate isomerase: BPIT_01070; transaldolase / glucose-6-phosphate isomerase: BPIT_02900.
* beta-D-Glucose 6-phosphate <=> D-Glucono-1,5-lactone 6-phosphate. beta-D-Glucose 6-phosphate + NADP+ <=> D-Glucono-1,5-lactone 6-phosphate + NADPH + H+ (R02736, EC 1.1.1.363, 1.1.1.49). Catalysed by glucose-6-phosphate 1-dehydrogenase: BPIT_20640.
* D-Glucono-1,5-lactone 6-phosphate <=> 6-Phospho-D-gluconate. D-Glucono-1,5-lactone 6-phosphate + H2O <=> 6-Phospho-D-gluconate (R02035, EC 3.1.1.31). Catalysed by 6-phosphogluconolactonase: BPIT_20630.
* 6-Phospho-D-gluconate <=> D-Ribulose 5-phosphate. 6-Phospho-D-gluconate + NADP+ <=> D-Ribulose 5-phosphate + CO2 + NADPH + H+ (R01528, EC 1.1.1.44). Catalysed by 6-phosphogluconate dehydrogenase: BPIT_29450.
* 6-Phospho-D-gluconate <=> D-Ribulose 5-phosphate. 6-Phospho-D-gluconate + NAD+ <=> D-Ribulose 5-phosphate + CO2 + NADH + H+ (R10221, EC 1.1.1.343). Catalysed by 6-phosphogluconate dehydrogenase: BPIT_29450.
* beta-D-Glucose 6-phosphate <=> D-Glucono-1,5-lactone 6-phosphate. beta-D-Glucose 6-phosphate + NAD+ <=> D-Glucono-1,5-lactone 6-phosphate + NADH + H+ (R10907, EC 1.1.1.363). Catalysed by glucose-6-phosphate 1-dehydrogenase: BPIT_20640.
* alpha-D-Glucose 6-phosphate <=> beta-D-Fructose 6-phosphate (R02740, EC 5.3.1.9). Catalysed by glucose-6-phosphate isomerase: BPIT_01070; transaldolase / glucose-6-phosphate isomerase: BPIT_02900.
* alpha-D-Glucose 6-phosphate <=> D-Fructose 6-phosphate (R13199, EC 5.3.1.9). Catalysed by glucose-6-phosphate isomerase: BPIT_01070; transaldolase / glucose-6-phosphate isomerase: BPIT_02900.
* D-Glucose 6-phosphate <=> D-Glucose. ATP + D-Glucose <=> ADP + D-Glucose 6-phosphate (R00299, EC 2.7.1.2). Catalysed by glucokinase: BPIT_30280.
* D-Glucose 6-phosphate <=> D-Fructose 6-phosphate (R00771, EC 5.3.1.9). Catalysed by glucose-6-phosphate isomerase: BPIT_01070; transaldolase / glucose-6-phosphate isomerase: BPIT_02900.
* 1D-myo-Inositol 3-phosphate <=> myo-Inositol. 1D-myo-Inositol 3-phosphate + H2O <=> myo-Inositol + Orthophosphate (R01187, EC 3.1.3.25). Catalysed by myo-inositol-1(or 4)-monophosphatase: BPIT_24890.
* Starch <=> D-Glucose 1-phosphate. Starch + Orthophosphate <=> Amylose + D-Glucose 1-phosphate (R02111, EC 2.4.1.1). Catalysed by glycogen phosphorylase: BPIT_01080, BPIT_01410, BPIT_18880; 4-alpha-glucanotransferase: BPIT_25120.
* Starch <=> Maltose + Dextrin. Starch <=> Dextrin + Maltose (R02112, EC 3.2.1.1). Catalysed by maltose alpha-D-glucosyltransferase / alpha-amylase: BPIT_25080.
* Maltodextrin <=> Maltose. Maltodextrin + H2O <=> Maltose (R11262, EC 3.2.1.1). Catalysed by maltose alpha-D-glucosyltransferase / alpha-amylase: BPIT_25080.
* Succinate <=> Succinyl-CoA. ATP + Succinate + CoA <=> ADP + Orthophosphate + Succinyl-CoA (R00405, EC 6.2.1.5). Catalysed by succinyl-CoA synthetase alpha subunit: BPIT_29090; succinyl-CoA synthetase beta subunit: BPIT_29100.
* Succinate <=> Fumarate. Quinone + Succinate <=> Hydroquinone + Fumarate (R02164, EC 1.3.5.1). Catalysed by succinate dehydrogenase flavoprotein subunit: BPIT_26250; succinate dehydrogenase iron-sulfur subunit: BPIT_06780; succinate dehydrogenase cytochrome b subunit: BPIT_26270; succinate dehydrogenase membrane anchor subunit: BPIT_26280.
* Aminofructose 6-phosphate <=> Iminoerythrose 4-phosphate. Aminofructose 6-phosphate + D-Ribose 5-phosphate <=> Iminoerythrose 4-phosphate + Sedoheptulose 7-phosphate (R06590, EC 2.2.1.1). Catalysed by transketolase: BPIT_18820, BPIT_33850, BPIT_33870.
* AMP <=> ADP. ATP + AMP <=> 2 ADP (R00127, EC 2.7.4.3). Catalysed by adenylate kinase: BPIT_24490.
* IMP <=> 1-(5'-Phosphoribosyl)-5-formamido-4-imidazolecarboxamide. IMP + H2O <=> 1-(5'-Phosphoribosyl)-5-formamido-4-imidazolecarboxamide (R01127, EC 3.5.4.10). Catalysed by phosphoribosylaminoimidazolecarboxamide formyltransferase / IMP cyclohydrolase: BPIT_05700.
* IMP <=> Xanthosine 5'-phosphate. IMP + NAD+ + H2O <=> Xanthosine 5'-phosphate + NADH + H+ (R01130, EC 1.1.1.205). Catalysed by IMP dehydrogenase: BPIT_12340.
* Xanthosine 5'-phosphate <=> Xanthine. Xanthosine 5'-phosphate + Diphosphate <=> Xanthine + 5-Phospho-alpha-D-ribose 1-diphosphate (R02142, EC 2.4.2.8). Catalysed by hypoxanthine phosphoribosyltransferase: BPIT_21160.
* Xanthosine 5'-phosphate <=> Xanthosine. Xanthosine 5'-phosphate + H2O <=> Xanthosine + Orthophosphate (R02719, EC 3.1.3.5). Catalysed by 5'/3'-nucleotidase: BPIT_17450.
* Sulfate <=> Adenylyl sulfate. ATP + Sulfate <=> Diphosphate + Adenylyl sulfate (R00529, EC 2.7.7.4). Catalysed by sulfate adenylyltransferase: BPIT_06980.
* 5-Phosphoribosylamine <=> 5-Phospho-alpha-D-ribose 1-diphosphate. 5-Phosphoribosylamine + Diphosphate + L-Glutamate <=> L-Glutamine + 5-Phospho-alpha-D-ribose 1-diphosphate + H2O (R01072, EC 2.4.2.14). Catalysed by amidophosphoribosyltransferase: BPIT_11580.
* L-Leucine <=> 4-Methyl-2-oxopentanoate. L-Leucine + 2-Oxoglutarate <=> 4-Methyl-2-oxopentanoate + L-Glutamate (R01090, EC 2.6.1.42). Catalysed by branched-chain amino acid aminotransferase: BPIT_33120, BPIT_34320.
* beta-D-Glucose <=> beta-D-Glucose 6-phosphate. ATP + beta-D-Glucose <=> ADP + beta-D-Glucose 6-phosphate (R01600, EC 2.7.1.2). Catalysed by glucokinase: BPIT_30280.
* Apo-[acyl-carrier protein] <=> Acyl-carrier protein. CoA + Apo-[acyl-carrier protein] <=> Adenosine 3',5'-bisphosphate + Acyl-carrier protein (R01625, EC 2.7.8.7). Catalysed by holo-[acyl-carrier protein] synthase: BPIT_20690.
* alpha-D-Glucose <=> alpha-D-Glucose 6-phosphate. ATP + alpha-D-Glucose <=> ADP + alpha-D-Glucose 6-phosphate (R01786, EC 2.7.1.2). Catalysed by glucokinase: BPIT_30280.
* N-Acetylornithine <=> N-Acetyl-L-glutamate 5-semialdehyde. N-Acetylornithine + 2-Oxoglutarate <=> N-Acetyl-L-glutamate 5-semialdehyde + L-Glutamate (R02283, EC 2.6.1.11). Catalysed by acetylornithine/N-succinyldiaminopimelate aminotransferase: BPIT_22170.
* (S)-3-Hydroxybutanoyl-CoA <=> Crotonoyl-CoA. (S)-3-Hydroxybutanoyl-CoA <=> Crotonoyl-CoA + H2O (R03026, EC 4.2.1.150). Catalysed by short-chain-enoyl-CoA hydratase: BPIT_20650.
* Links (S)-2-Methylbutanoyl-CoA and CoA. (S)-2-Methylbutanoyl-CoA + Enzyme N6-(dihydrolipoyl)lysine <=> CoA + [Dihydrolipoyllysine-residue (2-methylpropanoyl)transferase] S-(2-methylbutanoyl)dihydrolipoyllysine (R03174, EC 2.3.1.168). Catalysed by 2-oxoisovalerate dehydrogenase E2 component (dihydrolipoyl transacylase): BPIT_09320.
* 5-Phosphoribosylamine <=> 5'-Phosphoribosylglycinamide. ATP + 5-Phosphoribosylamine + Glycine <=> ADP + Orthophosphate + 5'-Phosphoribosylglycinamide (R04144, EC 6.3.4.13). Catalysed by phosphoribosylamine---glycine ligase: BPIT_06130, BPIT_08920.
* 5'-Phosphoribosylglycinamide <=> 5'-Phosphoribosyl-N-formylglycinamide. 10-Formyltetrahydrofolate + 5'-Phosphoribosylglycinamide <=> Tetrahydrofolate + 5'-Phosphoribosyl-N-formylglycinamide (R04325, EC 2.1.2.2). Catalysed by phosphoribosylglycinamide formyltransferase 1: BPIT_12740.
* 5'-Phosphoribosyl-N-formylglycinamide <=> 2-(Formamido)-N1-(5'-phosphoribosyl)acetamidine. ATP + 5'-Phosphoribosyl-N-formylglycinamide + L-Glutamine + H2O <=> ADP + Orthophosphate + 2-(Formamido)-N1-(5'-phosphoribosyl)acetamidine + L-Glutamate (R04463, EC 6.3.5.3). Catalysed by phosphoribosylformylglycinamidine synthase subunit PurQ / glutaminase: BPIT_05590; phosphoribosylformylglycinamidine synthase subunit PurSL: BPIT_04690.
* 2-(Formamido)-N1-(5'-phosphoribosyl)acetamidine <=> Aminoimidazole ribotide. ATP + 2-(Formamido)-N1-(5'-phosphoribosyl)acetamidine <=> ADP + Orthophosphate + Aminoimidazole ribotide (R04208, EC 6.3.3.1). Catalysed by phosphoribosylformylglycinamidine cyclo-ligase: BPIT_17590.
* 5-Carboxyamino-1-(5-phospho-D-ribosyl)imidazole <=> 1-(5-Phospho-D-ribosyl)-5-amino-4-imidazolecarboxylate (R07405, EC 5.4.99.18). Catalysed by 5-(carboxyamino)imidazole ribonucleotide mutase: BPIT_03520.
* 1-(5-Phospho-D-ribosyl)-5-amino-4-imidazolecarboxylate <=> 1-(5'-Phosphoribosyl)-5-amino-4-(N-succinocarboxamide)-imidazole. ATP + 1-(5-Phospho-D-ribosyl)-5-amino-4-imidazolecarboxylate + L-Aspartate <=> ADP + Orthophosphate + 1-(5'-Phosphoribosyl)-5-amino-4-(N-succinocarboxamide)-imidazole (R04591, EC 6.3.2.6). Catalysed by phosphoribosylaminoimidazole-succinocarboxamide synthase: BPIT_24880.
* 1-(5'-Phosphoribosyl)-5-amino-4-(N-succinocarboxamide)-imidazole <=> 1-(5'-Phosphoribosyl)-5-amino-4-imidazolecarboxamide. 1-(5'-Phosphoribosyl)-5-amino-4-(N-succinocarboxamide)-imidazole <=> Fumarate + 1-(5'-Phosphoribosyl)-5-amino-4-imidazolecarboxamide (R04559, EC 4.3.2.2). Catalysed by adenylosuccinate lyase: BPIT_28190.
* 1-(5'-Phosphoribosyl)-5-amino-4-imidazolecarboxamide <=> 1-(5'-Phosphoribosyl)-5-formamido-4-imidazolecarboxamide. 10-Formyltetrahydrofolate + 1-(5'-Phosphoribosyl)-5-amino-4-imidazolecarboxamide <=> Tetrahydrofolate + 1-(5'-Phosphoribosyl)-5-formamido-4-imidazolecarboxamide (R04560, EC 2.1.2.3). Catalysed by phosphoribosylaminoimidazolecarboxamide formyltransferase / IMP cyclohydrolase: BPIT_05700.
* 2-Octaprenyl-6-methoxy-1,4-benzoquinone <=> 2-Octaprenyl-3-methyl-6-methoxy-1,4-benzoquinone. 2-Octaprenyl-6-methoxy-1,4-benzoquinone + S-Adenosyl-L-methionine <=> 2-Octaprenyl-3-methyl-6-methoxy-1,4-benzoquinone + S-Adenosyl-L-homocysteine (R04990). Catalysed by demethylmenaquinone methyltransferase / 2-methoxy-6-polyprenyl-1,4-benzoquinol methylase: BPIT_09400.
* Diplopterol <=> Squalene. Squalene + H2O <=> Diplopterol (R07323, EC 4.2.1.129). Catalysed by squalene-hopene/tetraprenyl-beta-curcumene cyclase: BPIT_03260.
* UDP-glucose <=> alpha,alpha'-Trehalose 6-phosphate. UDP-glucose + alpha-D-Glucose 6-phosphate <=> UDP + alpha,alpha'-Trehalose 6-phosphate (R02737, EC 2.4.1.15). Catalysed by trehalose 6-phosphate synthase: BPIT_27220.
* alpha,alpha'-Trehalose 6-phosphate <=> alpha,alpha-Trehalose. alpha,alpha'-Trehalose 6-phosphate + H2O <=> alpha,alpha-Trehalose + Orthophosphate (R02778, EC 3.1.3.12). Catalysed by trehalose 6-phosphate phosphatase: BPIT_27230.
* Enzyme N6-(dihydrolipoyl)lysine + NAD+ <=> Enzyme N6-(lipoyl)lysine + NADH + H+ (R07618, EC 1.8.1.4). Catalysed by dihydrolipoyl dehydrogenase: BPIT_18890.

Other genes on the map
* BPIT_08310: pyruvate, phosphate dikinase [K01006; EC 2.7.9.1]
* BPIT_03060: phosphate acyltransferase PlsX [K03621; EC 2.3.1.274]

Modules complete in this genome
* Lysine biosynthesis, DAP aminotransferase pathway, aspartate => lysine (M00527)
* Valine/isoleucine biosynthesis, pyruvate => valine / 2-oxobutanoate => isoleucine (M00019)
* Cysteine biosynthesis, serine => cysteine (M00021)
* Shikimate pathway, phosphoenolpyruvate + erythrose-4P => chorismate (M00022)
* Trehalose biosynthesis, D-glucose-1P => trehalose (M00565)
* Leucine biosynthesis, 2-oxoisovalerate => 2-oxoisocaproate (M00432)
* Heme biosynthesis, archaea, siroheme => heme (M00847)
* dTDP-L-Rha biosynthesis, Glc-1P => dTDP-L-Rha (M00793)

Related pathways
* Glycolysis / Gluconeogenesis; Citrate cycle (TCA cycle); Pentose phosphate pathway; Ascorbate and aldarate metabolism; Mycolic acid biosynthesis; Ubiquinone and other terpenoid-quinone biosynthesis; Arginine biosynthesis; Purine metabolism; Alanine, aspartate and glutamate metabolism; Glycine, serine and threonine metabolism; Monobactam biosynthesis; Cysteine and methionine metabolism; Valine, leucine and isoleucine degradation; Valine, leucine and isoleucine biosynthesis; Lysine biosynthesis; Carbapenem biosynthesis; Histidine metabolism; Tryptophan metabolism; Phenylalanine, tyrosine and tryptophan biosynthesis; Novobiocin biosynthesis; Starch and sucrose metabolism; Streptomycin biosynthesis; Polyketide sugar unit biosynthesis; Acarbose and validamycin biosynthesis; Glycerophospholipid metabolism; Glyoxylate and dicarboxylate metabolism; Butanoate metabolism; Riboflavin metabolism; Pantothenate and CoA biosynthesis; Porphyrin metabolism; Terpenoid backbone biosynthesis; Sesquiterpenoid and triterpenoid biosynthesis; Biosynthesis of various plant secondary metabolites
